Amino sugar and nucleotide sugar metabolism in Eubacterium sp. CAG:251
Subsystem of 1262886.0 (lanl/friendlyNets), a genome-scale metabolic model of Eubacterium sp. CAG:251. It holds 14 reactions and 12 genes.
The model file names no subsystems; reactions are grouped by the subsystem or pathway that their identifiers have in BiGG, VMH, KEGG or MetaCyc, so a group may be only a fragment of its pathway.

- CDP-glucose => CDP-4-dehydro-6-deoxy-D-glucose + H2O in the cytosol. CDPglucose 4,6-hydro-lyase (EC 4.2.1.45), encoded by CDC33107.1.
- Neu5Ac <=> N-Acetyl-D-mannosamine + Pyruvate in the cytosol. N-Acetylneuraminate pyruvate-lyase (N-acetyl-D-mannosamine-forming) (EC 2.7.1.59, 4.1.3.3, 4.2.1.66), encoded by CDC33009.1.
- ATP + N-Acetyl-D-mannosamine => N-Acetylmannosamine 6-phosphate + ADP + H+ in the cytosol. ATP:N-acyl-D-mannosamine 6-phosphotransferase (EC 2.7.1.60), encoded by CDC33207.1.
- N-Acetyl-D-glucosamine 6-phosphate <=> N-Acetylmannosamine 6-phosphate in the cytosol. N-Acetyl-D-glucosamine 6-phosphate 2-epimerase (EC 5.1.3.9), encoded by CDC33008.1.
- N-Acetyl-D-glucosamine 6-phosphate + H2O <=> Acetate + D-Glucosamine phosphate in the cytosol. N-Acetyl-D-glucosamine-6-phosphate amidohydrolase (EC 3.5.1.25), encoded by CDC32793.1.
- H2O + D-Glucosamine phosphate => NH3 + D-fructose-6-phosphate in the cytosol. D-glucosamine-6-phosphate aminohydrolase (ketol isomerizing) (EC 3.5.99.6), encoded by CDC33744.1.
- D-Glucosamine1-phosphate <=> D-Glucosamine phosphate in the cytosol. D-Glucosamine 1-phosphate 1,6-phosphomutase (EC 5.4.2.10), encoded by CDC33329.1.
- NADP + UDP-MurNAc <=> UDP-N-acetylglucosamine enolpyruvate + NADPH + H+ in the cytosol. UDP-N-acetylmuramate:NADP+ oxidoreductase (EC 1.1.1.158, 1.3.1.98), encoded by CDC32149.1.
- Chitobiose + H2O => 2 N-Acetyl-D-glucosamine in the cytosol. chitobiose N-acetylglucosaminohydrolase (EC 3.2.1.52), encoded by CDC33248.1.
- D-Glucosamine1-phosphate + Acetyl-CoA => N-Acetyl-D-glucosamine1-phosphate + CoA + H+ in the cytosol. Acetyl-CoA:D-glucosamine-1-phosphate N-acetyltransferase (EC 2.3.1.157), encoded by CDC32827.1 and CDC32827.1.
- UTP + N-Acetyl-D-glucosamine1-phosphate => PPi + UDP-N-acetylglucosamine in the cytosol. UTP:N-acetyl-alpha-D-glucosamine-1-phosphate uridylyltransferase (EC 2.7.7.23), encoded by CDC32827.1 and CDC32827.1.
- UDP-N-acetylglucosamine + Phosphoenolpyruvate => Phosphate + UDP-N-acetylglucosamine enolpyruvate in the cytosol. Phosphoenolpyruvate:UDP-N-acetyl-D-glucosamine 1-carboxyvinyl-transferase (EC 2.5.1.7), encoded by CDC32383.1 or CDC32954.1.
- UDP-N-acetylglucosamine => UDP-N-acetyl-D-galactosamine in the cytosol. UDP-N-acetyl-D-glucosamine 4-epimerase (EC 5.1.3.2, 5.1.3.7), no gene assigned.
- UDP-N-acetylglucosamine => UDP-N-acetyl-D-mannosamine in the cytosol. UDP-N-acetyl-D-glucosamine 2-epimerase (EC 5.1.3.14), no gene assigned.